One subsystem of AGORA2 Streptococcus agalactiae GB00020, a genome-scale metabolic model of Streptococcus agalactiae GB00020, version 2.01: 16 reactions and 24 genes.

1. ATP:erythritol 4-phosphotransferase
   ATP + Erythritol <-> ADP + D-Erythritol 4-phosphate  (cytosol)
   Genes: glpK [WP_000093527.1] or SAG0305_RS112835

2. Fructose-2, 6-Bisphosphate 2-Phosphatase, EC 3.1.3.46
   beta-D-fructofuranose 2,6-bisphosphate(4-) + H2O -> D-Fructose 6-phosphate + phosphate  (cytosol)
   Genes: SAG0305_RS117325
   KEGG R02731; MetaNetX MNXR99466

3. ADP:D-fructose-6-phosphate 1-phosphotransferase
   ADP + D-Fructose 6-phosphate <-> AMP + D-Fructose 1,6-bisphosphate + H+  (cytosol)
   Genes: SAG0305_RS113310 or WP_000065863.1

4. ITP:D-fructose-6-phosphate 1-phosphotransferase
   D-Fructose 6-phosphate + ITP(3-) <-> D-Fructose 1,6-bisphosphate + H+ + IDP(3-)  (cytosol)
   Genes: SAG0305_RS120110

5. D-Fructose-6-phosphate D-erythrose-4-phosphate-lyase, EC 4.1.2.22
   D-Fructose 6-phosphate + phosphate -> Acetyl phosphate + D-Erythrose 4-phosphate + H2O  (cytosol)
   Genes: SAG0305_RS117005
   MetaNetX MNXR84793

6. Mannose-6-Phosphate Isomerase, EC 5.3.1.8
   D-Mannose 6-phosphate <-> D-Fructose 6-phosphate  (cytosol)
   Genes: SAG0305_RS116255 or WP_001294263.1 or SAG0305_RS116425
   KEGG R01819; MetaNetX MNXR101382

7. UTP:D-Fructose-6-Phosphate 1-Phosphotransferase
   D-Fructose 6-phosphate + UTP -> D-Fructose 1,6-bisphosphate + H+ + UDP  (cytosol)
   Genes: SAG0305_RS120110
   MetaNetX MNXR105312

8. Fucokinase, EC 2.7.1.52
   ATP + L-fucose -> ADP + L-Fucose 1-phosphate + H+  (cytosol)
   Genes: SAG0305_RS117395 or WP_000640758.1
   MetaNetX MNXR99595

9. Rhamnulose-1-phosphate aldolase, EC 4.1.2.19
   L-Rhamnulose 1-phosphate <-> Dihydroxyacetone phosphate + (S)-lactaldehyde  (cytosol)
   Genes: SAG0305_RS117005
   MetaNetX MNXR84117

10. D-Fructose 1-Phosphate D-Glyceraldehyde-3-Phosphate-Lyase, EC 4.1.2.13
   D-Fructose 1-phosphate <-> Dihydroxyacetone phosphate + D-Glyceraldehyde  (cytosol)
   Genes: SAG0305_RS113350
   Rhea 30854; KEGG R02568; MetaNetX MNXR99460

11. Triokinase, EC 2.7.1.28
   ATP + D-Glyceraldehyde -> ADP + Glyceraldehyde 3-phosphate + H+  (cytosol)
   Genes: SAG0305_RS0110630 or SAG0305_RS111665 or SAG0305_RS114545 or WP_000869908.1
   KEGG R01059; MetaNetX MNXR104940

12. salicylaldehyde:NAD+ oxidoreductase
   H2O + NAD+ + Salicylaldehyde <-> 2 H+ + NADH + Salicylic acid, o-Hydroxybenzoic acid  (cytosol)
   Genes: WP_000542448.1 or SAG0305_RS111565

13. xylose isomerase, EC 5.3.1.5
   D-glucose <-> D-Fructose  (cytosol)
   Genes: SAG0305_RS119095 or QOR44_RS02235 [WP_000148892.1]
   MetaNetX MNXR93649

14. Hexokinase (D-Fructose:ATP), EC 2.7.1.1, 2.7.1.4
   ATP + D-Fructose -> ADP + D-Fructose 6-phosphate + H+  (cytosol)
   Genes: SAG0305_RS116430 or scrK [WP_000164274.1]
   KEGG R00867; MetaNetX MNXR100614

15. Ketohexokinase, EC 2.7.1.3
   ATP + D-Fructose -> ADP + D-Fructose 1-phosphate + H+  (cytosol)
   Genes: SAG0305_RS113935
   Rhea 18148; KEGG R00866; MetaNetX MNXR100936

16. UTP:D-Tagatose 6-phosphate 1-phosphotransferase
   D-Tagatose 6-phosphate + UTP <-> H+ + D-Tagatose 1,6-biphosphate + UDP  (cytosol)
   Genes: SAG0305_RS120110

Genes: SAG0305_RS113310, WP_000065863.1, glpK, SAG0305_RS112835, SAG0305_RS117005, SAG0305_RS113350, SAG0305_RS117325, SAG0305_RS117395, WP_000640758.1, SAG0305_RS116430, scrK, SAG0305_RS120110, SAG0305_RS113935, SAG0305_RS116255, WP_001294263.1, SAG0305_RS116425, WP_000542448.1, SAG0305_RS111565, SAG0305_RS0110630, SAG0305_RS111665, SAG0305_RS114545, WP_000869908.1, SAG0305_RS119095, QOR44_RS02235

Subsystem: Fructose and mannose metabolism